Terpenoid backbone biosynthesis in an organism or community that the file does not name
Subsystem of Pseudomonas_E_sp_S8_bc07_testmultiplegenomes (TheMEMOLab/SalmonMicrobialGenomeAtlas_SMGA), a genome-scale metabolic model of an organism or community that the file does not name. It holds 10 reactions and 6 genes.
The model file names no subsystems; reactions are grouped by the subsystem or pathway that their identifiers have in BiGG, VMH, KEGG or MetaCyc, so a group may be only a fragment of its pathway.

1. CTP 2 C Methyl D erythritol 4 phosphate cytidylyltransferase (R_rxn03907), EC 2.7.7.60
   CTP + 2-C-methyl-D-erythritol 4-phosphate -> Diphosphate + 4-(cytidine 5'-diphospho)-2-C-methyl-D-erythritol  (cytosol)
   Genes: Pseudomonas_E_sp._S8_bc07__testmultiplegenomes.RAST.CDS.3187

2. ATP 4 Cytidine 5 diphospho 2 C methyl D erythritol 2 phosphotransferase (R_rxn03908), EC 2.7.1.148
   ATP + 4-(cytidine 5'-diphospho)-2-C-methyl-D-erythritol -> H+ + ADP + 2-phospho-4-(cytidine 5'-diphospho)-2-C-methyl-D-erythritol  (cytosol)
   Genes: Pseudomonas_E_sp._S8_bc07__testmultiplegenomes.RAST.CDS.5617

3. 2 Phospho 4 cytidine 5 diphospho 2 C methyl D erythritol CMP lyase cyclizing (R_rxn03910), EC 4.6.1.12
   2-phospho-4-(cytidine 5'-diphospho)-2-C-methyl-D-erythritol <-> CMP + 2-C-methyl-D-erythritol 2,4-cyclodiphosphate  (cytosol)
   Genes: Pseudomonas_E_sp._S8_bc07__testmultiplegenomes.RAST.CDS.3183

4. 1 Deoxy D xylulose 5 phosphate isomeroreductase (R_rxn03958), EC 1.1.1.267
   NADP+ + 2-C-methyl-D-erythritol 4-phosphate <-> H+ + NADPH + 1-deoxy-D-xylulose 5-phosphate  (cytosol)
   Genes: Pseudomonas_E_sp._S8_bc07__testmultiplegenomes.RAST.CDS.3206

5. isopentenyl diphosphate NADP plus oxidoreductase (R_rxn04113), EC 1.17.1.2
   H+ + NADPH + 1-hydroxy-2-methyl-2-(E)-butenyl 4-diphosphate -> H2O + NADP+ + Isopentenyl diphosphate  (cytosol)
   Genes: Pseudomonas_E_sp._S8_bc07__testmultiplegenomes.RAST.CDS.5503

6. GPPSYN RXN (R_rxn01213), EC 2.5.1.1
   Dimethylallyl diphosphate + Isopentenyl diphosphate -> H+ + Diphosphate + Geranyl diphosphate  (cytosol)
   Genes: unknown gene

7. Geranyl diphosphate isopentenyl diphosphate geranyltrans transferase (R_rxn01466), EC 2.5.1.10
   Isopentenyl diphosphate + Geranyl diphosphate -> H+ + Diphosphate + Farnesyl diphosphate  (cytosol)
   Genes: Pseudomonas_E_sp._S8_bc07__testmultiplegenomes.RAST.CDS.5323

8. 2E 6E farnesyl diphosphate isopentenyl diphosphate farnesyltranstransferase adding 4 isopentenyl units (R_rxn16108), EC 2.5.1.30
   4 Isopentenyl diphosphate + Farnesyl diphosphate -> 4 H+ + 4 Diphosphate + All-trans-Heptaprenyl diphosphate  (cytosol)
   Genes: unknown gene

9. 2E 6E farnesyl diphosphate isopentenyl diphosphate cistransferase adding 8 isopentenyl units (R_rxn04308), EC 2.5.1.31
   7 Isopentenyl diphosphate + Trans,trans,cis-Geranylgeranyl diphosphate -> 7 H+ + 7 Diphosphate + Undecaprenyl diphosphate  (cytosol)
   Genes: unknown gene

10. R08210 (R_rxn08352), EC 1.17.1.2
   H+ + NADH + 1-hydroxy-2-methyl-2-(E)-butenyl 4-diphosphate -> H2O + NAD+ + Dimethylallyl diphosphate  (cytosol)
   Genes: Pseudomonas_E_sp._S8_bc07__testmultiplegenomes.RAST.CDS.5503